Lactobacillus johnsonii ATCC 33200 (Tjmoutinho/Lactobacillus): Galactose metabolism
Organism: Lactobacillus johnsonii ATCC 33200
16 reactions and 17 genes.
The model file names no subsystems; reactions are grouped by the subsystem or pathway that their identifiers have in BiGG, VMH, KEGG or MetaCyc, so a group may be only a fragment of its pathway.

1. UDPglucose 4-epimerase (rxn00214_c), EC 5.1.3.2
   UDP-glucose <=> UDP-galactose  (cytosol)
   Genes: 525330_._7_._peg_._1067 or 525330_._7_._peg_._400

2. UDP-D-galactopyranose furanomutase (rxn00358_c), EC 5.4.99.9
   UDP-galactose <=> UDP-D-galacto-1,4-furanose  (cytosol)
   Genes: 525330_._7_._peg_._1573

3. UTP:alpha-D-galactose-1-phosphate uridylyltransferase (rxn00355_c), EC 2.7.7.10
   UTP + D-Galactose 1-phosphate <=> PPi + UDP-galactose  (cytosol)
   Genes: 525330_._7_._peg_._1074 or 525330_._7_._peg_._1369

4. a-galactosidase (stachyose) (rxn02596_c), EC 3.2.1.22
   H2O + Stachyose => Galactose + Melitose  (cytosol)
   Genes: 525330_._7_._peg_._727

5. melibiose galactohydrolase (rxn00817_c), EC 3.2.1.22
   H2O + Melibiose <=> D-Glucose + Galactose  (cytosol)
   Genes: 525330_._7_._peg_._727

6. ATP:D-galactose 1-phosphotransferase (rxn00808_c), EC 2.7.1.6
   ATP + Galactose <=> ADP + H+ + D-Galactose 1-phosphate  (cytosol)
   Genes: 525330_._7_._peg_._1073

7. Raffinose galactohydrolase (rxn00818_c), EC 3.2.1.22
   H2O + Melitose => Sucrose + Galactose  (cytosol)
   Genes: 525330_._7_._peg_._727

8. sucrose glucohydrolase (rxn00575_c), EC 3.2.1.10, 3.2.1.20, 3.2.1.48
   H2O + Sucrose => D-Glucose + D-Fructose  (cytosol)
   Genes: 525330_._7_._peg_._770

9. Lactose 6-phosphate 6-phosphogalactohydrolase (rxn02332_c), EC 3.2.1.85
   H2O + Lactose-6-phosphate => beta-D-Glucose + 6-Phospho-D-galactose  (cytosol)
   Genes: 525330_._7_._peg_._497

10. D-Galactose 6-phosphate ketol-isomerase (rxn02318_c), EC 5.3.1.26
   6-Phospho-D-galactose <=> D-Tagatose 6-phosphate  (cytosol)
   Genes: 525330_._7_._peg_._487 or 525330_._7_._peg_._488

11. UTP:D-Tagatose 6-phosphate 1-phosphotransferase (rxn02316_c), EC 2.7.1.11
   UTP + D-Tagatose 6-phosphate <=> UDP + H+ + D-Tagatose 1,6-biphosphate  (cytosol)
   Genes: 525330_._7_._peg_._1731 or 525330_._7_._peg_._1732

12. CTP:D-Tagatose 6-phosphate 1-phosphotransferase (rxn02315_c), EC 2.7.1.11
   CTP + D-Tagatose 6-phosphate <=> H+ + CDP + D-Tagatose 1,6-biphosphate  (cytosol)
   Genes: 525330_._7_._peg_._1731 or 525330_._7_._peg_._1732

13. ATP:D-tagatose-6-phosphate 1-phosphotransferase (rxn02314_c), EC 2.7.1.11, 2.7.1.144, 2.7.1.56
   ATP + D-Tagatose 6-phosphate <=> ADP + H+ + D-Tagatose 1,6-biphosphate  (cytosol)
   Genes: (525330_._7_._peg_._1414 and 525330_._7_._peg_._853) or 525330_._7_._peg_._1531 or (525330_._7_._peg_._1731 or 525330_._7_._peg_._1732) or 525330_._7_._peg_._1073

14. ITP:D-Tagatose 6-phosphate 1-phosphotransferase (rxn02317_c), EC 2.7.1.11
   ITP + D-Tagatose 6-phosphate <=> H+ + IDP + D-Tagatose 1,6-biphosphate  (cytosol)
   Genes: 525330_._7_._peg_._1731 or 525330_._7_._peg_._1732

15. D-tagatose 1,6-bisphosphate D-glyceraldehyde-3-phosphate-lyase (glycerone-phosphate-forming) (rxn00787_c), EC 4.1.2.40
   D-Tagatose 1,6-biphosphate <=> Glycerone-phosphate + Glyceraldehyde3-phosphate  (cytosol)
   Genes: 525330_._7_._peg_._856

16. rxn03838 (rxn03838_c), EC 3.2.1.22
   H2O + Manninotriose => Galactose + Melibiose  (cytosol)
   Genes: 525330_._7_._peg_._727

Genes: 525330_._7_._peg_._1731, 525330_._7_._peg_._1732, 525330_._7_._peg_._1414, 525330_._7_._peg_._853, 525330_._7_._peg_._1531, 525330_._7_._peg_._1073, 525330_._7_._peg_._1067, 525330_._7_._peg_._400, 525330_._7_._peg_._856, 525330_._7_._peg_._770, 525330_._7_._peg_._1573, 525330_._7_._peg_._487, 525330_._7_._peg_._488, 525330_._7_._peg_._727, 525330_._7_._peg_._1074, 525330_._7_._peg_._1369, 525330_._7_._peg_._497